Carbohydrates and related molecules in an organism or community that the file does not name
Subsystem of lane122s000607_bin.3.o (franciscozorrilla/soil_auxo), a genome-scale metabolic model of an organism or community that the file does not name. It holds 8 reactions and 3 genes.
The model file names no subsystems; reactions are grouped by the subsystem or pathway that their identifiers have in BiGG, VMH, KEGG or MetaCyc, so a group may be only a fragment of its pathway.

1. Aldehyde dehydrogenase  propanal  NAD
   H2O + Nicotinamide adenine dinucleotide + Propanal -> 2 H+ + Nicotinamide adenine dinucleotide - reduced + Propionate (n-C3:0)  (cytosol)
   Genes: k141_592174_flag_1_multi_3_0000_len_12777_11

2. Aldehyde dehydrogenase  aminoacetaldehyde  NAD
   Aminoacetaldehyde C2H5NO + H2O + Nicotinamide adenine dinucleotide -> Glycine + 2 H+ + Nicotinamide adenine dinucleotide - reduced  (cytosol)
   Genes: k141_592174_flag_1_multi_3_0000_len_12777_11

3. Aldehyde dehydrogenase  methylmalonate semialdehyde  NAD
   H2O + S Methylmalonate semialdehyde + Nicotinamide adenine dinucleotide -> 2 H+ + Methylmalonate + Nicotinamide adenine dinucleotide - reduced  (cytosol)
   Genes: k141_592174_flag_1_multi_3_0000_len_12777_11

4. Aldehyde dehydrogenase  pentanal  NAD, EC 1.2.1.19, 1.2.1.24, 1.2.1.3
   H2O + Nicotinamide adenine dinucleotide + Pentanal -> 2 H+ + Nicotinamide adenine dinucleotide - reduced + Pentanoate  (cytosol)
   Genes: k141_592174_flag_1_multi_3_0000_len_12777_11

5. Aldehyde dehydrogenase  hexanal  NAD, EC 1.2.1.3, 1.2.1.36, 1.2.1.48, 1.2.1.5
   H2O + Hexanal + Nicotinamide adenine dinucleotide -> 2 H+ + Hexanoate (n-C6:0) + Nicotinamide adenine dinucleotide - reduced  (cytosol)
   Genes: k141_592174_flag_1_multi_3_0000_len_12777_11

6. FORAMD, EC 3.5.1.49
   Formamide + H2O -> Formate + Ammonium  (cytosol)
   Genes: k141_709511_flag_1_multi_2_0000_len_1675_1

7. Inositol catabolic reactions  lumped
   2-Inosose + ATP -> ADP + Dihydroxyacetone phosphate + 2 H+ + Malonate semialdehyde  (cytosol)
   Genes: k141_281633_flag_1_multi_2_0000_len_3003_2

8. Methyl cis aconitase
   2-Methylcitrate <-> Methylisocitrate  (cytosol)